One subsystem of EMBL GEMs Comamonas aquatica CJG, a genome-scale metabolic model of Comamonas aquatica CJG: 64 reactions and 55 genes.
The model file names no subsystems; reactions are grouped by the subsystem or pathway that their identifiers have in BiGG, VMH, KEGG or MetaCyc, so a group may be only a fragment of its pathway.

1. 2 Phosphoglycolate transport inout via proton symport
   H+ [extracellular space] + 2-Phosphoglycolate [extracellular space] <-> 2-Phosphoglycolate [cytosol] + H+ [cytosol]

2. 5 Methylthio D ribose transport inout via proton symport
   5-Methylthio-D-ribose [extracellular space] + H+ [extracellular space] <-> 5-Methylthio-D-ribose [cytosol] + H+ [cytosol]

3. Agmatine/putrescine antiporter (periplasm)
   Putrescine [cytosol] + Agmatine [periplasm] <-> Agmatine [cytosol] + Putrescine [periplasm]
   Genes: WP_045267179.1

4. L-alanine transport via ABC system
   ATP [cytosol] + H2O [cytosol] + L-Alanine [extracellular space] -> ADP [cytosol] + L-Alanine [cytosol] + H+ [cytosol] + Phosphate [cytosol]
   Genes: livG and livH and WP_042412594.1 and KAQ61_RS05625 and KAQ61_RS05615

5. L aspartate reversible transport via proton symport
   L-Aspartate [extracellular space] + H+ [extracellular space] <-> L-Aspartate [cytosol] + H+ [cytosol]
   Genes: WP_045266670.1

6. Beta Alanine transport in via proton symport
   Beta-Alanine [extracellular space] + H+ [extracellular space] -> Beta-Alanine [cytosol] + H+ [cytosol]
   Genes: WP_045267179.1

7. Cadminum transport out via antiport
   Cadmium [cytosol] + H+ [extracellular space] + Potassium [extracellular space] -> H+ [cytosol] + Potassium [cytosol] + Cadmium [extracellular space]
   Genes: WP_045265915.1

8. Citrate transport in via Ni complex
   Citrate [extracellular space] + H+ [extracellular space] + Nickel [extracellular space] -> Citrate [cytosol] + H+ [cytosol] + Nickel [cytosol]

9. Cobalt (Co+2) transport via diffusion (extracellular to cytoplasm)
   Co2+ [cytosol] <-> Co2+ [extracellular space]
   Genes: WP_052662590.1

10. Chromate transport out via proton antiport
   H+ [extracellular space] + Chromate [cytosol] -> H+ [cytosol] + Chromate [extracellular space]

11. Copper export via ATPase, EC 3.6.3.4
   ATP [cytosol] + Cu2+ [cytosol] + H2O [cytosol] -> ADP [cytosol] + H+ [cytosol] + Phosphate [cytosol] + Cu2+ [extracellular space]
   Genes: WP_045266078.1

12. D-alanine transport via proton symport
   D-Alanine [extracellular space] + H+ [extracellular space] <-> D-Alanine [cytosol] + H+ [cytosol]
   Genes: WP_042419186.1

13. D-serine transport via proton symport
   H+ [extracellular space] + D-Serine [extracellular space] <-> H+ [cytosol] + D-Serine [cytosol]
   Genes: WP_042419186.1

14. Iron (II) transport via ABC system
   ATP [cytosol] + H2O [cytosol] + Fe2+ [extracellular space] -> ADP [cytosol] + Fe2+ [cytosol] + H+ [cytosol] + Phosphate [cytosol]
   Genes: WP_045267177.1 or (WP_045267362.1 and WP_045267703.1)

15. Iron (III) transport via ABC system, EC 3.6.3.30
   ATP [cytosol] + H2O [cytosol] + Fe3+ [extracellular space] -> ADP [cytosol] + Fe3+ [cytosol] + H+ [cytosol] + Phosphate [cytosol]
   Genes: WP_045267362.1 and WP_045267703.1

16. Folate transport via proton simport
   H+ [extracellular space] + Folate [extracellular space] <-> H+ [cytosol] + Folate [cytosol]

17. D-fructose transport via PEP:Pyr PTS
   Phosphoenolpyruvate [cytosol] + D-Fructose [extracellular space] -> D-Fructose 1-phosphate [cytosol] + Pyruvate [cytosol]
   Genes: WP_045265884.1

18. Fumarate reversible transport via symport
   Fumarate [extracellular space] + H+ [extracellular space] <-> Fumarate [cytosol] + H+ [cytosol]
   Genes: WP_045266670.1

19. Galactarate transport in via proton symport
   H+ [extracellular space] + D Galactarate [extracellular space] -> H+ [cytosol] + D Galactarate [cytosol]

20. Galactitol transport via PEP:Pyr PTS
   Phosphoenolpyruvate [cytosol] + Galactitol [extracellular space] -> Galactitol 1-phosphate [cytosol] + Pyruvate [cytosol]

21. L-glutamate transport via ABC system, EC 3.6.3.21
   ATP [cytosol] + H2O [cytosol] + L-Glutamate [extracellular space] -> ADP [cytosol] + L-Glutamate [cytosol] + H+ [cytosol] + Phosphate [cytosol]
   Genes: WP_045265675.1 and KAQ61_RS00490

22. L glutamate transport via proton symport  reversible
   L-Glutamate [extracellular space] + H+ [extracellular space] <-> L-Glutamate [cytosol] + H+ [cytosol]
   Genes: WP_045266568.1 or WP_045266670.1

23. Na+/glutamate symport
   L-Glutamate [extracellular space] + Sodium [extracellular space] -> L-Glutamate [cytosol] + Sodium [cytosol]
   Genes: WP_045266670.1 or WP_045267112.1

24. Glycine betaine transport via proton symport, reversible
   Glycine betaine [extracellular space] + H+ [extracellular space] <-> Glycine betaine [cytosol] + H+ [cytosol]

25. Sn-Glycerol 3-phosphate transport via ABC system, EC 3.6.3.20
   ATP [cytosol] + H2O [cytosol] + Glycerol 3-phosphate [extracellular space] -> ADP [cytosol] + Glycerol 3-phosphate [cytosol] + H+ [cytosol] + Phosphate [cytosol]
   Genes: (WP_045266555.1 and WP_045266556.1 and WP_045266557.1) or (ugpA and KAQ61_RS00840 and WP_045267474.1 and WP_045267475.1)

26. Hexadecanoate transport via proton symport
   H+ [periplasm] + Hexadecanoate (n-C16:0) [periplasm] -> H+ [cytosol] + Hexadecanoate (n-C16:0) [cytosol]
   Genes: WP_042412401.1

27. L histidine reversible transport via proton symport
   H+ [extracellular space] + L-Histidine [extracellular space] <-> H+ [cytosol] + L-Histidine [cytosol]
   Genes: WP_045267179.1

28. L-isoleucine transport via ABC system
   ATP [cytosol] + H2O [cytosol] + L-Isoleucine [extracellular space] -> ADP [cytosol] + H+ [cytosol] + L-Isoleucine [cytosol] + Phosphate [cytosol]
   Genes: livG and livH and WP_042412594.1 and KAQ61_RS05625 and KAQ61_RS05615

29. L isoleucine reversible transport via proton symport
   H+ [extracellular space] + L-Isoleucine [extracellular space] <-> H+ [cytosol] + L-Isoleucine [cytosol]
   Genes: WP_045267380.1

30. Potassium transport via uniport (facilitated diffusion)
   Potassium [extracellular space] -> Potassium [cytosol]
   Genes: WP_070356677.1

31. L-leucine transport via ABC system
   ATP [cytosol] + H2O [cytosol] + L-Leucine [extracellular space] -> ADP [cytosol] + H+ [cytosol] + L-Leucine [cytosol] + Phosphate [cytosol]
   Genes: livG and livH and WP_042412594.1 and KAQ61_RS05625 and KAQ61_RS05615

32. L leucine reversible transport via proton symport
   H+ [extracellular space] + L-Leucine [extracellular space] <-> H+ [cytosol] + L-Leucine [cytosol]
   Genes: WP_045267380.1

33. L-leucine transport in via sodium symport
   L-Leucine [periplasm] + Sodium [periplasm] <-> L-Leucine [cytosol] + Sodium [cytosol]
   Genes: WP_045267380.1

34. L lysine transport out via proton antiport reversible
   L-Lysine [cytosol] + H+ [extracellular space] -> H+ [cytosol] + L-Lysine [extracellular space]
   Genes: WP_045267229.1

35. L malate reversible transport via proton symport
   H+ [extracellular space] + L-Malate [extracellular space] <-> H+ [cytosol] + L-Malate [cytosol]
   Genes: WP_045266670.1

36. MAN6P transport inout via proton symport
   H+ [extracellular space] + D-Mannose 6-phosphate [extracellular space] <-> H+ [cytosol] + D-Mannose 6-phosphate [cytosol]

37. L-methionine transport via ABC system
   ATP [cytosol] + H2O [cytosol] + L-Methionine [extracellular space] -> ADP [cytosol] + H+ [cytosol] + L-Methionine [cytosol] + Phosphate [cytosol]
   Genes: (KAQ61_RS04570 and KAQ61_RS08795 and WP_042419631.1) or (KAQ61_RS04570 and WP_042419631.1 and WP_045266981.1)

38. Magnesium transport in/out via permease (no H+)
   Magnesium [extracellular space] -> Magnesium [cytosol]
   Genes: WP_052662590.1

39. Methanesulfonate transport via ABC system
   ATP [cytosol] + H2O [cytosol] + Methanesulfonate [extracellular space] -> ADP [cytosol] + H+ [cytosol] + Methanesulfonate [cytosol] + Phosphate [cytosol]
   Genes: WP_045265774.1 and WP_045268061.1 and WP_081888831.1

40. Sodium proton antiporter (H:NA is 2)
   Sodium [cytosol] + 2 H+ [extracellular space] -> 2 H+ [cytosol] + Sodium [extracellular space]
   Genes: WP_083215391.1

41. Nitrate transport in via proton symport
   H+ [extracellular space] + Nitrate [extracellular space] -> H+ [cytosol] + Nitrate [cytosol]
   Genes: WP_045267767.1

42. O-antigen unit (O5) translocase
   H+ [periplasm] + Undecaprenyl diphosphate galactose-rhamnose-mannose-abequose-acetyl [cytosol] -> H+ [cytosol] + Undecaprenyl diphosphate galactose-rhamnose-mannose-abequose-acetyl [periplasm]

43. O-antigen unit (O5) translocase
   Undecaprenyl diphosphate galactose-rhamnose-mannose-abequose-acetyl [periplasm] -> Undecaprenyl diphosphate galactose-rhamnose-mannose-abequose-acetyl [extracellular space]

44. Octadecanoate transport via proton symport
   H+ [periplasm] + Octadecanoate (n-C18:0) [periplasm] -> H+ [cytosol] + Octadecanoate (n-C18:0) [cytosol]
   Genes: WP_045267505.1

45. Octadecenoate transport via proton symport
   H+ [periplasm] + Octadecenoate (n-C18:1) [periplasm] -> H+ [cytosol] + Octadecenoate (n-C18:1) [cytosol]
   Genes: WP_045267505.1

46. L phenylalanine reversible transport via proton symport
   H+ [extracellular space] + L-Phenylalanine [extracellular space] <-> H+ [cytosol] + L-Phenylalanine [cytosol]
   Genes: WP_045267179.1

47. Phosphate transport via ABC system, EC 3.6.3.27
   ATP [cytosol] + H2O [cytosol] + Phosphate [extracellular space] -> ADP [cytosol] + H+ [cytosol] + 2 Phosphate [cytosol]
   Genes: pstA and pstS and WP_043385024.1 and pstB

48. Phosphate transport in/out via three Na+ symporter
   3 Sodium [extracellular space] + Phosphate [extracellular space] -> 3 Sodium [cytosol] + Phosphate [cytosol]
   Genes: KAQ61_RS01320

49. L-proline transport via ABC system
   ATP [cytosol] + H2O [cytosol] + L-Proline [extracellular space] -> ADP [cytosol] + H+ [cytosol] + Phosphate [cytosol] + L-Proline [cytosol]
   Genes: WP_043387256.1 and WP_045267029.1 and WP_083215410.1

50. SKMt2
   H+ [extracellular space] + Shikimate [extracellular space] <-> H+ [cytosol] + Shikimate [cytosol]
   Genes: WP_045267560.1

51. Sulfate transport in via proton symport
   H+ [extracellular space] + Sulfate [extracellular space] -> H+ [cytosol] + Sulfate [cytosol]
   Genes: WP_045266857.1 or WP_083215156.1

52. Sulfur diffusion
   Sulfur [extracellular space] <-> Sulfur [cytosol]
   Genes: none (spontaneous)

53. Sulfate transport via ABC system, EC 3.6.3.25
   ATP [cytosol] + H2O [cytosol] + Sulfate [extracellular space] -> ADP [cytosol] + H+ [cytosol] + Phosphate [cytosol] + Sulfate [cytosol]
   Genes: WP_045266857.1

54. Taurine transport via ABC system, EC 3.6.3.36
   ATP [cytosol] + H2O [cytosol] + Taurine [extracellular space] -> ADP [cytosol] + H+ [cytosol] + Phosphate [cytosol] + Taurine [cytosol]
   Genes: (WP_045265774.1 and WP_045268061.1 and WP_081888831.1) or (WP_045267429.1 and WP_045267430.1 and WP_045268061.1)

55. Trehalose transport via PEP:Pyr PTS, EC 2.7.1.69
   Phosphoenolpyruvate [cytosol] + Trehalose [extracellular space] -> Pyruvate [cytosol] + Alpha,alpha'-Trehalose 6-phosphate [cytosol]

56. L tryptophan reversible transport via proton symport
   H+ [extracellular space] + L-Tryptophan [extracellular space] <-> H+ [cytosol] + L-Tryptophan [cytosol]
   Genes: WP_045267179.1

57. Thiosulfate transport via ABC system, EC 3.6.3.25
   ATP [cytosol] + H2O [cytosol] + Thiosulfate [extracellular space] -> ADP [cytosol] + H+ [cytosol] + Phosphate [cytosol] + Thiosulfate [cytosol]
   Genes: WP_045266857.1

58. L tyrosine reversible transport via proton symport
   H+ [extracellular space] + L-Tyrosine [extracellular space] <-> H+ [cytosol] + L-Tyrosine [cytosol]
   Genes: WP_045267179.1

59. Uracil transport in via proton symport
   H+ [extracellular space] + Uracil [extracellular space] -> H+ [cytosol] + Uracil [cytosol]
   Genes: WP_045265749.1

60. Urate permease
   H+ [extracellular space] + Urate [extracellular space] <-> H+ [cytosol] + Urate [cytosol]

61. L-valine transport via ABC system
   ATP [cytosol] + H2O [cytosol] + L-Valine [extracellular space] -> ADP [cytosol] + H+ [cytosol] + Phosphate [cytosol] + L-Valine [cytosol]
   Genes: livG and livH and WP_042412594.1 and KAQ61_RS05625 and KAQ61_RS05615

62. L valine reversible transport via proton symport
   H+ [extracellular space] + L-Valine [extracellular space] <-> H+ [cytosol] + L-Valine [cytosol]
   Genes: WP_045267380.1

63. Xanthine transport in via proton symport
   H+ [extracellular space] + Xanthine [extracellular space] -> H+ [cytosol] + Xanthine [cytosol]
   Genes: WP_045268007.1

64. Zinc transport out via antiport
   Zinc [cytosol] + H+ [extracellular space] + Potassium [extracellular space] -> H+ [cytosol] + Potassium [cytosol] + Zinc [extracellular space]
   Genes: WP_045265915.1

Genes: WP_045267179.1, livG, livH, WP_042412594.1, KAQ61_RS05625, KAQ61_RS05615, WP_045266670.1, WP_045265915.1, WP_052662590.1, WP_045266078.1, WP_042419186.1, WP_045267177.1, WP_045267362.1, WP_045267703.1, WP_045265884.1, WP_045265675.1, KAQ61_RS00490, WP_045266568.1, WP_045267112.1, WP_045266555.1, WP_045266556.1, WP_045266557.1, ugpA, KAQ61_RS00840, WP_045267474.1, WP_045267475.1, WP_042412401.1, WP_045267380.1, WP_070356677.1, WP_045267229.1, KAQ61_RS04570, KAQ61_RS08795, WP_042419631.1, WP_045266981.1, WP_045265774.1, WP_045268061.1, WP_081888831.1, WP_083215391.1, WP_045267767.1, WP_045267505.1, pstA, pstS, WP_043385024.1, pstB, KAQ61_RS01320, WP_043387256.1, WP_045267029.1, WP_083215410.1, WP_045267560.1, WP_045266857.1, WP_083215156.1, WP_045267429.1, WP_045267430.1, WP_045265749.1, WP_045268007.1

Subsystem: Transport